Propanoate metabolism in an organism or community that the file does not name
Subsystem of acMicro-4_SEED_model (celawson87/reverseEcology), a genome-scale metabolic model of an organism or community that the file does not name. It holds 3 reactions and 1 gene.
The model file names no subsystems; reactions are grouped by the subsystem or pathway that their identifiers have in BiGG, VMH, KEGG or MetaCyc, so a group may be only a fragment of its pathway.

- CoA + Propionyladenylate → Propionyl-CoA + AMP in the cytosol_0. Propinol adenylate:CoA ligase (AMP-forming) (EC 6.2.1.17), encoded by kb|g.261684.CDS.990.
- ATP + Propionate + CoA ⇌ Propionyl-CoA + Phosphate + ADP in the cytosol_0. Propanoate:CoA ligase (ADP-forming) (EC 6.2.1.13), encoded by unknown gene and kb|g.261684.CDS.990.
- PPi + Propionyladenylate → H+ + ATP + Propionate in the cytosol_0. Propanoate:CoA ligase (AMP-forming) (EC 6.2.1.17), encoded by kb|g.261684.CDS.990.